Ubiquinone and other terpenoid-quinone biosynthesis in Lactiplantibacillus plantarum
Subsystem of Lactobacillus plantarum strain Nizo2831 (Tjmoutinho/Lactobacillus), a genome-scale metabolic model of Lactiplantibacillus plantarum. It holds 7 reactions and 8 genes.
The model file names no subsystems; reactions are grouped by the subsystem or pathway that their identifiers have in BiGG, VMH, KEGG or MetaCyc, so a group may be only a fragment of its pathway.

- 2-Oxoglutarate + L-Tyrosine <-> L-Glutamate + p-hydroxyphenylpyruvate in the cytosol. L-Tyrosine:2-oxoglutarate aminotransferase (EC 2.6.1.1, 2.6.1.5, 2.6.1.57), encoded by (1590_._217_._peg_._1083 or 1590_._217_._peg_._1084 or 1590_._217_._peg_._1447 or 1590_._217_._peg_._1820 or 1590_._217_._peg_._355 or 1590_._217_._peg_._62 or 1590_._217_._peg_._64) or 1590_._217_._peg_._1190.
- S-Adenosyl-L-methionine + 2-Octaprenyl-6-hydroxyphenol -> S-Adenosyl-homocysteine + H+ + 2-Octaprenyl-6-methoxyphenol in the cytosol. S-adenosyl-L-methionine:3-(all-trans-octaprenyl)benzene-1,2-diol 2-O-methyltransferase (EC 2.1.1.222), no gene assigned.
- 4-Hydroxybenzoate + Farnesylfarnesylgeraniol -> PPi + H+ + 3-Octaprenyl-4-hydroxybenzoate in the cytosol. all-trans-octaprenyl-diphosphate:4-hydroxybenzoate 3-octaprenyltransferase (EC 2.5.1.-, 2.5.1.39), no gene assigned.
- H+ + 3-Octaprenyl-4-hydroxybenzoate -> CO2 + 2-Octaprenylphenol in the cytosol. 3-octaprenyl-4-hydroxybenzoate carboxy-lyase (EC 4.1.1.-), no gene assigned.
- S-Adenosyl-L-methionine + 2-Octaprenyl-6-methoxy-1,4-benzoquinone -> S-Adenosyl-homocysteine + H+ + 2-Octaprenyl-3-methyl-6-methoxy-1,4-benzoquinone in the cytosol. rxn03397_c (EC 2.1.1.201), no gene assigned.
- NADPH + O2 + H+ + 2-Octaprenyl-3-methyl-6-methoxy-1,4-benzoquinone -> H2O + NADP + 2-Octaprenyl-3-methyl-5-hydroxy-6-methoxy-1,4-benzoquinone in the cytosol. 2-Octaprenyl-3-methyl-6-methoxy-1,4-benzoquinone ,NADPH2:oxygen oxidoreductase (EC 1.14.13.-), no gene assigned.
- S-Adenosyl-L-methionine + 2-Octaprenyl-3-methyl-5-hydroxy-6-methoxy-1,4-benzoquinone -> S-Adenosyl-homocysteine + H+ + Ubiquinone-8 in the cytosol. 3-demethylubiquinone-9 3-o-methyltransferase (EC 2.1.1.64), no gene assigned.

Genes: 1590_._217_._peg_._1083, 1590_._217_._peg_._1084, 1590_._217_._peg_._1447, 1590_._217_._peg_._1820, 1590_._217_._peg_._355, 1590_._217_._peg_._62, 1590_._217_._peg_._64, 1590_._217_._peg_._1190